Path2Models BMID000000140218: Lysine biosynthesis
Organism: Pseudomonas stutzeri (strain ATCC 17588 / DSM 5190 / CCUG 11256 / JCM 5965 / LMG 11199 / NCIMB 11358 / Stanier 221)
15 reactions and 16 genes.
The model assigns no subsystems; reactions are grouped by the KEGG pathway of their KEGG reaction, so a group may be only a fragment of its pathway. Arrows are two-way because the pipeline did not curate directions.

- ATP + L-aspartate(1-) ⇌ 4-phosphonato-L-aspartic acid(2-) + ADP in the intracellular. ATP:L-aspartate 4-phosphotransferase (EC 2.7.2.4), encoded by PSTAB_0242 or PSTAB_1311.
- H(+) + 4-phosphonato-L-aspartic acid(2-) + NADPH ⇌ L-aspartate 4-semialdehyde + NADP(+) + phosphate in the intracellular. L-Aspartate-4-semialdehyde:NADP+ oxidoreductase (phosphorylating) (EC 1.2.1.11), encoded by PSTAB_1671.
- H(+) + NADH(2-) + L-aspartate 4-semialdehyde ⇌ L-homoserine zwitterion + NAD(+) in the intracellular. L-Homoserine:NAD+ oxidoreductase (EC 1.1.1.3), encoded by PSTAB_1105.
- H(+) + L-aspartate 4-semialdehyde + NADPH ⇌ L-homoserine zwitterion + NADP(+) in the intracellular. L-homoserine:NADP+ oxidoreductase (EC 1.1.1.3), encoded by PSTAB_1105.
- H(+) + NADPH + (S)-2,3-dihydrodipicolinate ⇌ (S)-2,3,4,5-tetrahydrodipicolinate(2-) + NADP(+) in the intracellular. 2,3,4,5-Tetrahydrodipicolinate:NADP+ oxidoreductase (EC 1.3.1.26), encoded by PSTAB_3370.
- H(+) + NADH(2-) + (S)-2,3-dihydrodipicolinate ⇌ (S)-2,3,4,5-tetrahydrodipicolinate(2-) + NAD(+) in the intracellular. 2,3,4,5-Tetrahydrodipicolinate:NAD+ oxidoreductase (EC 1.3.1.26), encoded by PSTAB_3370.
- H2O + (S)-2,3,4,5-tetrahydrodipicolinate(2-) + succinyl-CoA(5-) ⇌ CoA + L-2-succinylamino-6-oxoheptanedioate(3-) in the intracellular. Succinyl-CoA:2,3,4,5-tetrahydropyridine-2,6-dicarboxylate N-succinyltransferase (EC 2.3.1.117), encoded by PSTAB_2863.
- L-2-succinylamino-6-oxoheptanedioate(3-) + L-glutamate ⇌ N-(3-carboxylatopropionyl)-LL-2,6-diaminopimelate(2-) + 2-oxoglutarate in the intracellular. N-Succinyl-L-2,6-diaminoheptanedioate:2-oxoglutarate amino-transferase (EC 2.6.1.17), encoded by PSTAB_1559 or PSTAB_2858.
- succinate(2-) + (2S,6S)-2,6-diaminopimelic acid dizwitterion ⇌ N-(3-carboxylatopropionyl)-LL-2,6-diaminopimelate(2-) + H2O in the intracellular. N-Succinyl-LL-2,6-diaminoheptanedioate amidohydrolase (EC 3.5.1.18), encoded by PSTAB_2675.
- pyruvate + L-aspartate 4-semialdehyde ⇌ H(+) + H2O + (4S)-4-hydroxy-2,3,4,5-tetrahydro-(2S)-dipicolinate in the intracellular. L-aspartate-4-semialdehyde hydro-lyase [adding pyruvate and cyclizing; (2S,4S)-4-hydroxy-2,3,4,5-tetrahydrodipicolinate-forming] (EC 4.3.3.-, 4.3.3.7), encoded by PSTAB_2812.
- H(+) + UDP-N-acetylmuramoyl-L-alanyl-D-glutamyl-6-carboxy-L-lysyl-D-alanyl-D-alanine + ADP + phosphate ⇌ UDP-N-acetylmuramoyl-L-alanyl-D-gamma-glutamyl-meso-2,6-diaminoheptanedioate(4-) + ATP + D-alanyl-D-alanine in the intracellular. UDP-N-acetylmuramoyl-L-alanyl-D-glutamyl-meso-2,6-diaminoheptanedioate:D-alanyl-D-alanine ligase(ADP-forming) (EC 6.3.2.10, 6.3.2.15), encoded by PSTAB_0981.
- H(+) + UDP-N-acetylmuramoyl-L-alanyl-D-gamma-glutamyl-meso-2,6-diaminoheptanedioate(4-) + ADP + phosphate ⇌ ATP + meso-2,6-diaminopimelic acid dizwitterion + UDP-N-acetylmuramoyl-L-alanyl-D-glutamate(4-) in the intracellular. UDP-N-acetylmuramoyl-L-alanyl-D-glutamate:(L)-meso-2,6-diaminoheptanedioate gamma-ligase (ADP-forming) (EC 6.3.2.13), encoded by PSTAB_0980.
- (2S,6S)-2,6-diaminopimelic acid dizwitterion ⇌ meso-2,6-diaminopimelic acid dizwitterion in the intracellular. LL-2,6-Diaminoheptanedioate 2-epimerase (EC 5.1.1.7), encoded by PSTAB_0547.
- H(+) + meso-2,6-diaminopimelic acid dizwitterion ⇌ CO(2) + L-lysinium(1+) in the intracellular. meso-2,6-diaminoheptanedioate carboxy-lyase (L-lysine-forming) (EC 4.1.1.20), encoded by PSTAB_0548.
- H2O + but-1-ene-1,2,4-tricarboxylate ⇌ (2R)-homocitrate in the intracellular. 2-Hydroxybutane-1,2,4-tricarboxylate hydro-lyase (EC 4.2.1.114, 4.2.1.36, 4.2.1.79), encoded by PSTAB_1744 or PSTAB_1936.